AGORA2 Salmonella enterica subsp enterica serovar Enteritidis str 18569: Others
Organism: Salmonella enterica subsp enterica serovar Enteritidis str 18569
8 reactions and 11 genes.

1. Carnityl-CoA dehydratse (CRNCDH), EC 4.2.1.149
   L-Carnitinyl-CoA <-> crotonobetainyl-CoA + H2O  (cytosol)
   Genes: SEE18569_RS18635 or WP_000004387.1

2. 2,3-dihydroxybenzoate adenylate synthase (DHBS), EC 2.7.7.58
   2,3-Dihydroxybenzoate + ATP + H+ -> (2,3-Dihydroxybenzoyl)adenylate + Diphosphate  (cytosol)
   Genes: SEE18569_RS16100

3. Malonate decarboxylase (MALDC), EC 4.1.1.89
   Malonate + H+ -> Acetate + CO2  (cytosol)
   Genes: unknown genes and WP_000679050.1 and unknown gene

4. Protein arginine iminohydrolase (PARGIH)
   L-Arginyl-Protein + H2O + H+ <-> Ammonium + Protein L-citrulline  (cytosol)
   Genes: SEE18569_RS16455

5. NADPH protein-disulfide oxidoreductase (PRODTHLOX)
   NADP+ + Protein dithiol <-> H+ + NADPH + Protein disulfide  (cytosol)
   Genes: SEE18569_RS20355

6. Tricarballylate oxidase (TCBO)
   Ubiquinone-8 + Tricarballylate -> cis-Aconitate + Ubiquinol-8  (cytosol)
   Genes: SEE18569_RS15625 and SEE18569_RS15620

7. triphosphoribosyl-dephospho-CoA synthase (TPRDPCOAS)
   ATP + Dephospho-CoA + H+ <-> Adenine + 2-(5-triphosphoribosyl)-3-dephospho-CoA  (cytosol)
   Genes: SEE18569_RS06095 or WP_000706208.1

8. Peptide-methionine thioredoxin-disulfide S-oxidoreductase (TRDOXOX)
   H2O + Peptide-L-methionine + Oxidized thioredoxin <-> Peptide-L-methionine (R)-S-oxide + Reduced thioredoxin  (cytosol)
   Genes: SEE18569_RS09870

Genes: SEE18569_RS18635, WP_000004387.1, SEE18569_RS16100, WP_000679050.1, SEE18569_RS16455, SEE18569_RS20355, SEE18569_RS15625, SEE18569_RS15620, SEE18569_RS06095, WP_000706208.1, SEE18569_RS09870